Fatty acid metabolism - Rhizobium etli CIAT 652
KEGG pathway rec01212
Organism: Rhizobium etli CIAT 652 (Prokaryotes > Bacteria > Alphaproteobacteria > Rhizobium)
The steps and any description are KEGG's general ones. This genome's genes are matched to them by orthology.
Class: Pathway map

[Fatty acid biosynthesis, elongation (module M00083, complete in this genome)]
1) Acetyl-[acyl-carrier protein] + Malonyl-[acyl-carrier protein] => Acetoacetyl-[acp]. Acetyl-[acyl-carrier protein] + Malonyl-[acyl-carrier protein] <=> Acetoacetyl-[acp] + CO2 + Acyl-carrier protein (R04355, EC 2.3.1.179, 2.3.1.41). Catalysed by 3-oxoacyl-[acyl-carrier-protein] synthase I: fabB (RHECIAT_CH0000144), RHECIAT_PC0000953; 3-oxoacyl-[acyl-carrier-protein] synthase II: fabF1 (RHECIAT_CH0001513), fabF2 (RHECIAT_CH0002172), RHECIAT_CH0002577, RHECIAT_CH0002578.
2) Acetoacetyl-[acp] => (3R)-3-Hydroxybutanoyl-[acyl-carrier protein]. (3R)-3-Hydroxybutanoyl-[acyl-carrier protein] + NADP+ <=> Acetoacetyl-[acp] + NADPH + H+ (R04533, EC 1.1.1.100). Catalysed by 3-oxoacyl-[acyl-carrier protein] reductase: RHECIAT_CH0001175, RHECIAT_CH0001403, fabG2 (RHECIAT_CH0001511), RHECIAT_CH0001833, RHECIAT_CH0003226, RHECIAT_CH0003597, RHECIAT_CH0004143, RHECIAT_PA0000160, RHECIAT_PC0000643.
3) (3R)-3-Hydroxybutanoyl-[acyl-carrier protein] => But-2-enoyl-[acyl-carrier protein]. (3R)-3-Hydroxybutanoyl-[acyl-carrier protein] <=> But-2-enoyl-[acyl-carrier protein] + H2O (R04428, EC 4.2.1.59). Catalysed by 3-hydroxyacyl-[acyl-carrier protein] dehydratase / trans-2-decenoyl-[acyl-carrier protein] isomerase: fabA (RHECIAT_CH0000143); 3-hydroxyacyl-[acyl-carrier-protein] dehydratase: fabZ (RHECIAT_CH0002019), RHECIAT_CH0002579.
4) But-2-enoyl-[acyl-carrier protein] => Butyryl-[acp]. Butyryl-[acp] + NAD+ <=> But-2-enoyl-[acyl-carrier protein] + NADH + H+ (R04429, EC 1.3.1.9). Catalysed by enoyl-[acyl-carrier protein] reductase I: fabI1 (RHECIAT_CH0000145), fabI2 (RHECIAT_CH0001035). Alternatively: Butyryl-[acp] + NADP+ <=> But-2-enoyl-[acyl-carrier protein] + NADPH + H+ (R04430, EC 1.3.1.10). Catalysed by enoyl-[acyl-carrier protein] reductase I: fabI1, fabI2.
5) Butyryl-[acp] + Malonyl-[acyl-carrier protein] => 3-Oxohexanoyl-[acp]. Butyryl-[acp] + Malonyl-[acyl-carrier protein] <=> 3-Oxohexanoyl-[acp] + CO2 + Acyl-carrier protein (R04952, EC 2.3.1.179, 2.3.1.41). Catalysed by 3-oxoacyl-[acyl-carrier-protein] synthase I: fabB, RHECIAT_PC0000953; 3-oxoacyl-[acyl-carrier-protein] synthase II: fabF1, fabF2, RHECIAT_CH0002577, RHECIAT_CH0002578.
6) 3-Oxohexanoyl-[acp] => (3R)-3-Hydroxyhexanoyl-[acyl-carrier protein]. (3R)-3-Hydroxyhexanoyl-[acyl-carrier protein] + NADP+ <=> 3-Oxohexanoyl-[acp] + NADPH + H+ (R04953, EC 1.1.1.100). Catalysed by 3-oxoacyl-[acyl-carrier protein] reductase: RHECIAT_CH0001175, RHECIAT_CH0001403, fabG2, RHECIAT_CH0001833, RHECIAT_CH0003226, RHECIAT_CH0003597, RHECIAT_CH0004143, RHECIAT_PA0000160, RHECIAT_PC0000643.
7) (3R)-3-Hydroxyhexanoyl-[acyl-carrier protein] => trans-Hex-2-enoyl-[acp]. (3R)-3-Hydroxyhexanoyl-[acyl-carrier protein] <=> trans-Hex-2-enoyl-[acp] + H2O (R04954, EC 4.2.1.59). Catalysed by 3-hydroxyacyl-[acyl-carrier protein] dehydratase / trans-2-decenoyl-[acyl-carrier protein] isomerase: fabA; 3-hydroxyacyl-[acyl-carrier-protein] dehydratase: fabZ, RHECIAT_CH0002579.
8) trans-Hex-2-enoyl-[acp] => Hexanoyl-[acp]. Hexanoyl-[acp] + NAD+ <=> trans-Hex-2-enoyl-[acp] + NADH + H+ (R04955, EC 1.3.1.9). Catalysed by enoyl-[acyl-carrier protein] reductase I: fabI1, fabI2. Alternatively: Hexanoyl-[acp] + NADP+ <=> trans-Hex-2-enoyl-[acp] + NADPH + H+ (R04956, EC 1.3.1.10). Catalysed by enoyl-[acyl-carrier protein] reductase I: fabI1, fabI2.
9) Hexanoyl-[acp] + Malonyl-[acyl-carrier protein] => 3-Oxooctanoyl-[acp]. Hexanoyl-[acp] + Malonyl-[acyl-carrier protein] <=> 3-Oxooctanoyl-[acp] + CO2 + Acyl-carrier protein (R04957, EC 2.3.1.179, 2.3.1.41). Catalysed by 3-oxoacyl-[acyl-carrier-protein] synthase I: fabB, RHECIAT_PC0000953; 3-oxoacyl-[acyl-carrier-protein] synthase II: fabF1, fabF2, RHECIAT_CH0002577, RHECIAT_CH0002578.
10) 3-Oxooctanoyl-[acp] => (3R)-3-Hydroxyoctanoyl-[acyl-carrier protein]. (3R)-3-Hydroxyoctanoyl-[acyl-carrier protein] + NADP+ <=> 3-Oxooctanoyl-[acp] + NADPH + H+ (R04536, EC 1.1.1.100). Catalysed by 3-oxoacyl-[acyl-carrier protein] reductase: RHECIAT_CH0001175, RHECIAT_CH0001403, fabG2, RHECIAT_CH0001833, RHECIAT_CH0003226, RHECIAT_CH0003597, RHECIAT_CH0004143, RHECIAT_PA0000160, RHECIAT_PC0000643.
11) (3R)-3-Hydroxyoctanoyl-[acyl-carrier protein] => trans-Oct-2-enoyl-[acp]. (3R)-3-Hydroxyoctanoyl-[acyl-carrier protein] <=> trans-Oct-2-enoyl-[acp] + H2O (R04537, EC 4.2.1.59). Catalysed by 3-hydroxyacyl-[acyl-carrier protein] dehydratase / trans-2-decenoyl-[acyl-carrier protein] isomerase: fabA; 3-hydroxyacyl-[acyl-carrier-protein] dehydratase: fabZ, RHECIAT_CH0002579.
12) trans-Oct-2-enoyl-[acp] => Octanoyl-[acp]. Octanoyl-[acp] + NAD+ <=> trans-Oct-2-enoyl-[acp] + NADH + H+ (R04958, EC 1.3.1.9). Catalysed by enoyl-[acyl-carrier protein] reductase I: fabI1, fabI2. Alternatively: Octanoyl-[acp] + NADP+ <=> trans-Oct-2-enoyl-[acp] + NADPH + H+ (R04959, EC 1.3.1.10). Catalysed by enoyl-[acyl-carrier protein] reductase I: fabI1, fabI2.
13) Octanoyl-[acp] + Malonyl-[acyl-carrier protein] => 3-Oxodecanoyl-[acp]. Octanoyl-[acp] + Malonyl-[acyl-carrier protein] <=> 3-Oxodecanoyl-[acp] + CO2 + Acyl-carrier protein (R04960, EC 2.3.1.179, 2.3.1.41). Catalysed by 3-oxoacyl-[acyl-carrier-protein] synthase I: fabB, RHECIAT_PC0000953; 3-oxoacyl-[acyl-carrier-protein] synthase II: fabF1, fabF2, RHECIAT_CH0002577, RHECIAT_CH0002578.
14) 3-Oxodecanoyl-[acp] => (3R)-3-Hydroxydecanoyl-[acyl-carrier protein]. (3R)-3-Hydroxydecanoyl-[acyl-carrier protein] + NADP+ <=> 3-Oxodecanoyl-[acp] + NADPH (R04534, EC 1.1.1.100). Catalysed by 3-oxoacyl-[acyl-carrier protein] reductase: RHECIAT_CH0001175, RHECIAT_CH0001403, fabG2, RHECIAT_CH0001833, RHECIAT_CH0003226, RHECIAT_CH0003597, RHECIAT_CH0004143, RHECIAT_PA0000160, RHECIAT_PC0000643.
15) (3R)-3-Hydroxydecanoyl-[acyl-carrier protein] => trans-Dec-2-enoyl-[acp]. (3R)-3-Hydroxydecanoyl-[acyl-carrier protein] <=> trans-Dec-2-enoyl-[acp] + H2O (R04535, EC 4.2.1.59). Catalysed by 3-hydroxyacyl-[acyl-carrier protein] dehydratase / trans-2-decenoyl-[acyl-carrier protein] isomerase: fabA; 3-hydroxyacyl-[acyl-carrier-protein] dehydratase: fabZ, RHECIAT_CH0002579.
16) trans-Dec-2-enoyl-[acp] => Decanoyl-[acp]. Decanoyl-[acp] + NAD+ <=> trans-Dec-2-enoyl-[acp] + NADH + H+ (R04961, EC 1.3.1.9). Catalysed by enoyl-[acyl-carrier protein] reductase I: fabI1, fabI2. Alternatively: Decanoyl-[acp] + NADP+ <=> trans-Dec-2-enoyl-[acp] + NADPH + H+ (R04962, EC 1.3.1.10). Catalysed by enoyl-[acyl-carrier protein] reductase I: fabI1, fabI2.
17) Decanoyl-[acp] + Malonyl-[acyl-carrier protein] => 3-Oxododecanoyl-[acp]. Decanoyl-[acp] + Malonyl-[acyl-carrier protein] <=> 3-Oxododecanoyl-[acp] + CO2 + Acyl-carrier protein (R04963, EC 2.3.1.179, 2.3.1.41). Catalysed by 3-oxoacyl-[acyl-carrier-protein] synthase I: fabB, RHECIAT_PC0000953; 3-oxoacyl-[acyl-carrier-protein] synthase II: fabF1, fabF2, RHECIAT_CH0002577, RHECIAT_CH0002578.
18) 3-Oxododecanoyl-[acp] => (3R)-3-Hydroxydodecanoyl-[acyl-carrier protein]. (3R)-3-Hydroxydodecanoyl-[acyl-carrier protein] + NADP+ <=> 3-Oxododecanoyl-[acp] + NADPH + H+ (R04964, EC 1.1.1.100). Catalysed by 3-oxoacyl-[acyl-carrier protein] reductase: RHECIAT_CH0001175, RHECIAT_CH0001403, fabG2, RHECIAT_CH0001833, RHECIAT_CH0003226, RHECIAT_CH0003597, RHECIAT_CH0004143, RHECIAT_PA0000160, RHECIAT_PC0000643.
19) (3R)-3-Hydroxydodecanoyl-[acyl-carrier protein] => trans-Dodec-2-enoyl-[acp]. (3R)-3-Hydroxydodecanoyl-[acyl-carrier protein] <=> trans-Dodec-2-enoyl-[acp] + H2O (R04965, EC 4.2.1.59). Catalysed by 3-hydroxyacyl-[acyl-carrier protein] dehydratase / trans-2-decenoyl-[acyl-carrier protein] isomerase: fabA; 3-hydroxyacyl-[acyl-carrier-protein] dehydratase: fabZ, RHECIAT_CH0002579.
20) trans-Dodec-2-enoyl-[acp] => Dodecanoyl-[acyl-carrier protein]. Dodecanoyl-[acyl-carrier protein] + NAD+ <=> trans-Dodec-2-enoyl-[acp] + NADH + H+ (R04724, EC 1.3.1.9). Catalysed by enoyl-[acyl-carrier protein] reductase I: fabI1, fabI2. Alternatively: Dodecanoyl-[acyl-carrier protein] + NADP+ <=> trans-Dodec-2-enoyl-[acp] + NADPH + H+ (R04725, EC 1.3.1.10). Catalysed by enoyl-[acyl-carrier protein] reductase I: fabI1, fabI2.
21) Dodecanoyl-[acyl-carrier protein] + Malonyl-[acyl-carrier protein] => 3-Oxotetradecanoyl-[acp]. Dodecanoyl-[acyl-carrier protein] + Malonyl-[acyl-carrier protein] <=> 3-Oxotetradecanoyl-[acp] + CO2 + Acyl-carrier protein (R04726, EC 2.3.1.179, 2.3.1.41). Catalysed by 3-oxoacyl-[acyl-carrier-protein] synthase I: fabB, RHECIAT_PC0000953; 3-oxoacyl-[acyl-carrier-protein] synthase II: fabF1, fabF2, RHECIAT_CH0002577, RHECIAT_CH0002578.
22) 3-Oxotetradecanoyl-[acp] => (3R)-3-Hydroxytetradecanoyl-[acyl-carrier protein]. (3R)-3-Hydroxytetradecanoyl-[acyl-carrier protein] + NADP+ <=> 3-Oxotetradecanoyl-[acp] + NADPH + H+ (R04566, EC 1.1.1.100). Catalysed by 3-oxoacyl-[acyl-carrier protein] reductase: RHECIAT_CH0001175, RHECIAT_CH0001403, fabG2, RHECIAT_CH0001833, RHECIAT_CH0003226, RHECIAT_CH0003597, RHECIAT_CH0004143, RHECIAT_PA0000160, RHECIAT_PC0000643.
23) (3R)-3-Hydroxytetradecanoyl-[acyl-carrier protein] => trans-Tetradec-2-enoyl-[acp]. (3R)-3-Hydroxytetradecanoyl-[acyl-carrier protein] <=> trans-Tetradec-2-enoyl-[acp] + H2O (R04568, EC 4.2.1.59). Catalysed by 3-hydroxyacyl-[acyl-carrier protein] dehydratase / trans-2-decenoyl-[acyl-carrier protein] isomerase: fabA; 3-hydroxyacyl-[acyl-carrier-protein] dehydratase: fabZ, RHECIAT_CH0002579.
24) trans-Tetradec-2-enoyl-[acp] => Tetradecanoyl-[acp]. Tetradecanoyl-[acp] + NAD+ <=> trans-Tetradec-2-enoyl-[acp] + NADH + H+ (R04966, EC 1.3.1.9). Catalysed by enoyl-[acyl-carrier protein] reductase I: fabI1, fabI2. Alternatively: Tetradecanoyl-[acp] + NADP+ <=> trans-Tetradec-2-enoyl-[acp] + NADPH + H+ (R04967, EC 1.3.1.10). Catalysed by enoyl-[acyl-carrier protein] reductase I: fabI1, fabI2.
25) Tetradecanoyl-[acp] + Malonyl-[acyl-carrier protein] => 3-Oxohexadecanoyl-[acp]. Tetradecanoyl-[acp] + Malonyl-[acyl-carrier protein] <=> 3-Oxohexadecanoyl-[acp] + CO2 + Acyl-carrier protein (R04968, EC 2.3.1.179, 2.3.1.41). Catalysed by 3-oxoacyl-[acyl-carrier-protein] synthase I: fabB, RHECIAT_PC0000953; 3-oxoacyl-[acyl-carrier-protein] synthase II: fabF1, fabF2, RHECIAT_CH0002577, RHECIAT_CH0002578.
26) 3-Oxohexadecanoyl-[acp] => (3R)-3-Hydroxypalmitoyl-[acyl-carrier protein]. (3R)-3-Hydroxypalmitoyl-[acyl-carrier protein] + NADP+ <=> 3-Oxohexadecanoyl-[acp] + NADPH + H+ (R04543, EC 1.1.1.100). Catalysed by 3-oxoacyl-[acyl-carrier protein] reductase: RHECIAT_CH0001175, RHECIAT_CH0001403, fabG2, RHECIAT_CH0001833, RHECIAT_CH0003226, RHECIAT_CH0003597, RHECIAT_CH0004143, RHECIAT_PA0000160, RHECIAT_PC0000643.
27) (3R)-3-Hydroxypalmitoyl-[acyl-carrier protein] => trans-Hexadec-2-enoyl-[acp]. (3R)-3-Hydroxypalmitoyl-[acyl-carrier protein] <=> trans-Hexadec-2-enoyl-[acp] + H2O (R04544, EC 4.2.1.59). Catalysed by 3-hydroxyacyl-[acyl-carrier protein] dehydratase / trans-2-decenoyl-[acyl-carrier protein] isomerase: fabA; 3-hydroxyacyl-[acyl-carrier-protein] dehydratase: fabZ, RHECIAT_CH0002579.
28) trans-Hexadec-2-enoyl-[acp] => Hexadecanoyl-[acp]. Hexadecanoyl-[acp] + NAD+ <=> trans-Hexadec-2-enoyl-[acp] + NADH + H+ (R04969, EC 1.3.1.9). Catalysed by enoyl-[acyl-carrier protein] reductase I: fabI1, fabI2. Alternatively: Hexadecanoyl-[acp] + NADP+ <=> trans-Hexadec-2-enoyl-[acp] + NADPH + H+ (R04970, EC 1.3.1.10). Catalysed by enoyl-[acyl-carrier protein] reductase I: fabI1, fabI2.

[Fatty acid biosynthesis, initiation (module M00082, complete in this genome)]
1) Acetyl-CoA => Malonyl-CoA. ATP + Acetyl-CoA + HCO3- <=> ADP + Orthophosphate + Malonyl-CoA (R00742, EC 6.4.1.2). Catalysed by acetyl-CoA carboxylase, biotin carboxylase subunit: accC (RHECIAT_CH0001955); acetyl-CoA carboxylase carboxyl transferase subunit alpha: accA (RHECIAT_CH0004099); acetyl-CoA carboxylase carboxyl transferase subunit beta: accD (RHECIAT_CH0000024); acetyl-CoA carboxylase biotin carboxyl carrier protein: accB (RHECIAT_CH0001956); acetyl-CoA/propionyl-CoA/long-chain acyl-CoA carboxylase, biotin carboxylase, biotin carboxyl carrier protein: RHECIAT_CH0003763.
2) Malonyl-CoA => Malonyl-[acyl-carrier protein]. Malonyl-CoA + Acyl-carrier protein <=> CoA + Malonyl-[acyl-carrier protein] (R01626, EC 2.3.1.39). Catalysed by [acyl-carrier-protein] S-malonyltransferase: fabD (RHECIAT_CH0001510).
3) From the substrate of step 1: Acetyl-CoA => Acetyl-[acyl-carrier protein]. Reaction R01624. No gene is listed for this step.
4) Acetyl-[acyl-carrier protein] + Malonyl-[acyl-carrier protein] => Acetoacetyl-[acp]. Reaction R04355 (fabB, RHECIAT_PC0000953, fabF1, fabF2, RHECIAT_CH0002577, RHECIAT_CH0002578), as in step 1 of module M00083.
Alternative to steps 3-4: Acetyl-CoA + Malonyl-[acyl-carrier protein] => Acetoacetyl-[acp]. Acetyl-CoA + Malonyl-[acyl-carrier protein] <=> Acetoacetyl-[acp] + CoA + CO2 (R10707, EC 2.3.1.180). Catalysed by 3-oxoacyl-[acyl-carrier-protein] synthase III: fabH (RHECIAT_CH0001603).

[beta-Oxidation (module M00087, partly present)]
1) Palmitoyl-CoA => trans-Hexadec-2-enoyl-CoA. Palmitoyl-CoA + FAD <=> trans-Hexadec-2-enoyl-CoA + FADH2 (R01279, EC 1.3.8.7). Catalysed by acyl-CoA dehydrogenase: acd2 (RHECIAT_CH0004333).
2) trans-Hexadec-2-enoyl-CoA <=> (S)-3-Hydroxyhexadecanoyl-CoA. (S)-3-Hydroxyhexadecanoyl-CoA <=> trans-Hexadec-2-enoyl-CoA + H2O (R04738, EC 4.2.1.17). Catalysed by enoyl-CoA hydratase: fadB1 (RHECIAT_CH0000394); 3-hydroxyacyl-CoA dehydrogenase / enoyl-CoA hydratase / 3-hydroxybutyryl-CoA epimerase: fadB2 (RHECIAT_CH0000632).
3) (S)-3-Hydroxyhexadecanoyl-CoA <=> 3-Oxopalmitoyl-CoA. (S)-3-Hydroxyhexadecanoyl-CoA + NAD+ <=> 3-Oxopalmitoyl-CoA + NADH + H+ (R04737, EC 1.1.1.35). Catalysed by 3-hydroxyacyl-CoA dehydrogenase / enoyl-CoA hydratase / 3-hydroxybutyryl-CoA epimerase: fadB2.
4) 3-Oxopalmitoyl-CoA <=> Tetradecanoyl-CoA + Acetyl-CoA. Reaction R03991. No gene is listed for this step.
5) Tetradecanoyl-CoA => trans-Tetradec-2-enoyl-CoA. Tetradecanoyl-CoA + FAD <=> trans-Tetradec-2-enoyl-CoA + FADH2 (R03990, EC 1.3.8.7). Catalysed by acyl-CoA dehydrogenase: acd2.
6) trans-Tetradec-2-enoyl-CoA <=> (S)-3-Hydroxytetradecanoyl-CoA. (S)-3-Hydroxytetradecanoyl-CoA <=> trans-Tetradec-2-enoyl-CoA + H2O (R04740, EC 4.2.1.17). Catalysed by enoyl-CoA hydratase: fadB1; 3-hydroxyacyl-CoA dehydrogenase / enoyl-CoA hydratase / 3-hydroxybutyryl-CoA epimerase: fadB2.
7) (S)-3-Hydroxytetradecanoyl-CoA <=> 3-Oxotetradecanoyl-CoA. (S)-3-Hydroxytetradecanoyl-CoA + NAD+ <=> 3-Oxotetradecanoyl-CoA + NADH (R04739, EC 1.1.1.35). Catalysed by 3-hydroxyacyl-CoA dehydrogenase / enoyl-CoA hydratase / 3-hydroxybutyryl-CoA epimerase: fadB2.
8) 3-Oxotetradecanoyl-CoA <=> Lauroyl-CoA + Acetyl-CoA. Reaction R03858. No gene is listed for this step.
9) Lauroyl-CoA => 2-trans-Dodecenoyl-CoA. Lauroyl-CoA + FAD <=> 2-trans-Dodecenoyl-CoA + FADH2 (R03857, EC 1.3.8.7). Catalysed by acyl-CoA dehydrogenase: acd2.
10) 2-trans-Dodecenoyl-CoA <=> (S)-3-Hydroxydodecanoyl-CoA. (S)-3-Hydroxydodecanoyl-CoA <=> 2-trans-Dodecenoyl-CoA + H2O (R04170, EC 4.2.1.17). Catalysed by enoyl-CoA hydratase: fadB1; 3-hydroxyacyl-CoA dehydrogenase / enoyl-CoA hydratase / 3-hydroxybutyryl-CoA epimerase: fadB2.
11) (S)-3-Hydroxydodecanoyl-CoA <=> 3-Oxododecanoyl-CoA. (S)-3-Hydroxydodecanoyl-CoA + NAD+ <=> 3-Oxododecanoyl-CoA + NADH + H+ (R04741, EC 1.1.1.35). Catalysed by 3-hydroxyacyl-CoA dehydrogenase / enoyl-CoA hydratase / 3-hydroxybutyryl-CoA epimerase: fadB2.
12) 3-Oxododecanoyl-CoA <=> Decanoyl-CoA + Acetyl-CoA. Reaction R04742. No gene is listed for this step.
13) Decanoyl-CoA => trans-Dec-2-enoyl-CoA. Decanoyl-CoA + FAD <=> trans-Dec-2-enoyl-CoA + FADH2 (R04754, EC 1.3.8.7). Catalysed by acyl-CoA dehydrogenase: acd2.
14) trans-Dec-2-enoyl-CoA <=> (S)-Hydroxydecanoyl-CoA. (S)-Hydroxydecanoyl-CoA <=> trans-Dec-2-enoyl-CoA + H2O (R04744, EC 4.2.1.17). Catalysed by enoyl-CoA hydratase: fadB1; 3-hydroxyacyl-CoA dehydrogenase / enoyl-CoA hydratase / 3-hydroxybutyryl-CoA epimerase: fadB2.
15) (S)-Hydroxydecanoyl-CoA <=> 3-Oxodecanoyl-CoA. Reaction R04743. No gene is listed for this step.
16) 3-Oxodecanoyl-CoA <=> Octanoyl-CoA + Acetyl-CoA. Reaction R03778. No gene is listed for this step.
17) Octanoyl-CoA => trans-Oct-2-enoyl-CoA. Octanoyl-CoA + FAD <=> trans-Oct-2-enoyl-CoA + FADH2 (R03777, EC 1.3.8.7). Catalysed by acyl-CoA dehydrogenase: acd2.
18) trans-Oct-2-enoyl-CoA <=> (S)-3-Hydroxyoctanoyl-CoA. (S)-3-Hydroxyoctanoyl-CoA <=> trans-Oct-2-enoyl-CoA + H2O (R04746, EC 4.2.1.17). Catalysed by enoyl-CoA hydratase: fadB1; 3-hydroxyacyl-CoA dehydrogenase / enoyl-CoA hydratase / 3-hydroxybutyryl-CoA epimerase: fadB2.
19) (S)-3-Hydroxyoctanoyl-CoA <=> 3-Oxooctanoyl-CoA. (S)-3-Hydroxyoctanoyl-CoA + NAD+ <=> 3-Oxooctanoyl-CoA + NADH + H+ (R04745, EC 1.1.1.35). Catalysed by 3-hydroxyacyl-CoA dehydrogenase / enoyl-CoA hydratase / 3-hydroxybutyryl-CoA epimerase: fadB2.
20) 3-Oxooctanoyl-CoA <=> Hexanoyl-CoA + Acetyl-CoA. Reaction R04747. No gene is listed for this step.
21) Hexanoyl-CoA => trans-Hex-2-enoyl-CoA. Hexanoyl-CoA + FAD <=> trans-Hex-2-enoyl-CoA + FADH2 (R04751, EC 1.3.8.7). Catalysed by acyl-CoA dehydrogenase: acd2.
22) trans-Hex-2-enoyl-CoA <=> (S)-Hydroxyhexanoyl-CoA. (S)-Hydroxyhexanoyl-CoA <=> trans-Hex-2-enoyl-CoA + H2O (R04749, EC 4.2.1.17). Catalysed by enoyl-CoA hydratase: fadB1; 3-hydroxyacyl-CoA dehydrogenase / enoyl-CoA hydratase / 3-hydroxybutyryl-CoA epimerase: fadB2.
23) (S)-Hydroxyhexanoyl-CoA <=> 3-Oxohexanoyl-CoA. (S)-Hydroxyhexanoyl-CoA + NAD+ <=> 3-Oxohexanoyl-CoA + NADH + H+ (R04748, EC 1.1.1.35). Catalysed by 3-hydroxyacyl-CoA dehydrogenase / enoyl-CoA hydratase / 3-hydroxybutyryl-CoA epimerase: fadB2.
24) 3-Oxohexanoyl-CoA <=> Butanoyl-CoA + Acetyl-CoA. Acetyl-CoA + Butanoyl-CoA <=> CoA + 3-Oxohexanoyl-CoA (R01177, EC 2.3.1.9). Catalysed by acetyl-CoA C-acetyltransferase: fadA (RHECIAT_CH0000631), phbAch (RHECIAT_CH0004306), phbAc (RHECIAT_PC0000019).
25) Butanoyl-CoA <=> Crotonoyl-CoA. Butanoyl-CoA + FAD <=> FADH2 + Crotonoyl-CoA (R01175, EC 1.3.8.7). Catalysed by acyl-CoA dehydrogenase: acd2.
26) Crotonoyl-CoA <=> (S)-3-Hydroxybutanoyl-CoA. (S)-3-Hydroxybutanoyl-CoA <=> Crotonoyl-CoA + H2O (R03026, EC 4.2.1.17). Catalysed by enoyl-CoA hydratase: fadB1; 3-hydroxyacyl-CoA dehydrogenase / enoyl-CoA hydratase / 3-hydroxybutyryl-CoA epimerase: fadB2.
27) (S)-3-Hydroxybutanoyl-CoA <=> Acetoacetyl-CoA. (S)-3-Hydroxybutanoyl-CoA + NAD+ <=> Acetoacetyl-CoA + NADH + H+ (R01975, EC 1.1.1.35). Catalysed by 3-hydroxyacyl-CoA dehydrogenase / enoyl-CoA hydratase / 3-hydroxybutyryl-CoA epimerase: fadB2.
28) Acetoacetyl-CoA <=> Acetyl-CoA. 2 Acetyl-CoA <=> CoA + Acetoacetyl-CoA (R00238, EC 2.3.1.9). Catalysed by acetyl-CoA C-acetyltransferase: fadA, phbAch, phbAc.

[Further reactions]
Hexadecanoic acid => Palmitoyl-CoA. ATP + Hexadecanoic acid + CoA <=> AMP + Palmitoyl-CoA + Diphosphate (R01280, EC 6.2.1.3). Catalysed by long-chain-fatty-acid---CoA ligase: fadD (RHECIAT_CH0000549).
Hexadecanoyl-[acp] => 3-Oxostearoyl-[acp]. Hexadecanoyl-[acp] + Malonyl-[acyl-carrier protein] <=> 3-Oxostearoyl-[acp] + Acyl-carrier protein + CO2 (R07762, EC 2.3.1.179, 2.3.1.41). Catalysed by 3-oxoacyl-[acyl-carrier-protein] synthase I: fabB, RHECIAT_PC0000953; 3-oxoacyl-[acyl-carrier-protein] synthase II: fabF1, fabF2, RHECIAT_CH0002577, RHECIAT_CH0002578.
3-Oxostearoyl-[acp] => (3R)-3-Hydroxyoctadecanoyl-[acyl-carrier protein]. 3-Oxostearoyl-[acp] + NADPH + H+ <=> (3R)-3-Hydroxyoctadecanoyl-[acyl-carrier protein] + NADP+ (R07763, EC 1.1.1.100). Catalysed by 3-oxoacyl-[acyl-carrier protein] reductase: RHECIAT_CH0001175, RHECIAT_CH0001403, fabG2, RHECIAT_CH0001833, RHECIAT_CH0003226, RHECIAT_CH0003597, RHECIAT_CH0004143, RHECIAT_PA0000160, RHECIAT_PC0000643.
(3R)-3-Hydroxyoctadecanoyl-[acyl-carrier protein] => (2E)-Octadecenoyl-[acp]. (3R)-3-Hydroxyoctadecanoyl-[acyl-carrier protein] <=> (2E)-Octadecenoyl-[acp] + H2O (R07764, EC 2.3.1.-, 4.2.1.-). Catalysed by 3-hydroxyacyl-[acyl-carrier-protein] dehydratase: fabZ, RHECIAT_CH0002579.
(2E)-Octadecenoyl-[acp] => Octadecanoyl-[acyl-carrier protein]. (2E)-Octadecenoyl-[acp] + NADH + H+ <=> Octadecanoyl-[acyl-carrier protein] + NAD+ (R07765, EC 1.3.1.9). Catalysed by enoyl-[acyl-carrier protein] reductase I: fabI1, fabI2.

[Modules complete in this genome]
beta-Oxidation, acyl-CoA synthesis (M00086)
Fatty acid biosynthesis, initiation (M00082)
Fatty acid biosynthesis, elongation (M00083)
